Metabolic pathways - Idiomarina loihiensis L2TR (part 5 of 7)
KEGG pathway ilo01100
Organism: Idiomarina loihiensis L2TR (Prokaryotes > Bacteria > other Gammaproteobacteria > Idiomarina)
Derived from the reference map by orthology, which does not show that the pathway is active here.

Further reactions:
  Adenosyl cobyrinate hexaamide <=> Adenosyl cobinamide. ATP + Adenosyl cobyrinate hexaamide + (R)-1-Aminopropan-2-ol <=> ADP + Orthophosphate + Adenosyl cobinamide (R07302, EC 6.3.1.10). Catalysed by adenosylcobinamide-phosphate synthase: cbiB (IL0487).
  Adenosyl cobyrinate hexaamide <=> Adenosyl cobinamide phosphate. Adenosyl cobyrinate hexaamide + D-1-Aminopropan-2-ol O-phosphate + ATP <=> Adenosyl cobinamide phosphate + ADP + Orthophosphate (R06529, EC 6.3.1.10). Catalysed by adenosylcobinamide-phosphate synthase: cbiB.
  5-Carboxy-2-pentenoyl-CoA <=> (3S)-3-Hydroxyadipyl-CoA. 5-Carboxy-2-pentenoyl-CoA + H2O <=> (3S)-3-Hydroxyadipyl-CoA (R06942, EC 4.2.1.17). Catalysed by 3-hydroxyacyl-CoA dehydrogenase / enoyl-CoA hydratase / 3-hydroxybutyryl-CoA epimerase: IL0993; 3-hydroxyacyl-CoA dehydrogenase / enoyl-CoA hydratase / 3-hydroxybutyryl-CoA epimerase / enoyl-CoA isomerase: fadB.
  (3S)-3-Hydroxyadipyl-CoA <=> 3-Oxoadipyl-CoA. (3S)-3-Hydroxyadipyl-CoA + NAD+ <=> 3-Oxoadipyl-CoA + NADH + H+ (R06941, EC 1.1.1.35). Catalysed by 3-hydroxyacyl-CoA dehydrogenase / enoyl-CoA hydratase / 3-hydroxybutyryl-CoA epimerase: IL0993; 3-hydroxyacyl-CoA dehydrogenase / enoyl-CoA hydratase / 3-hydroxybutyryl-CoA epimerase / enoyl-CoA isomerase: fadB.
  3-Oxoadipyl-CoA <=> Succinyl-CoA. Succinyl-CoA + Acetyl-CoA <=> CoA + 3-Oxoadipyl-CoA (R00829, EC 2.3.1.16). Catalysed by acetyl-CoA acyltransferase: fadA, IL0994.
  Coproporphyrin III <=> Fe-coproporphyrin III. Fe-coproporphyrin III + 2 H+ <=> Coproporphyrin III + Fe2+ (R11329, EC 4.99.1.9). Catalysed by protoporphyrin/coproporphyrin ferrochelatase: hemH.
  3-Hydroxy-L-kynurenine <=> 3-Hydroxyanthranilate. 3-Hydroxy-L-kynurenine + H2O <=> 3-Hydroxyanthranilate + L-Alanine (R02668, EC 3.7.1.3). Catalysed by kynureninase: IL2179.
  Oxaloacetate <=> L-Aspartate. L-Aspartate + 2-Oxoglutarate <=> Oxaloacetate + L-Glutamate (R00355, EC 2.6.1.1). Catalysed by aspartate aminotransferase: IL1791.
  N-Acetyl-L-citrulline <=> L-Citrulline. N-Acetyl-L-citrulline + H2O <=> Acetate + L-Citrulline (R09107, EC 3.5.1.16). Catalysed by acetylornithine deacetylase: argE.
  Anthraniloyl-CoA <=> 2-Methylquinolin-4-ol. Anthraniloyl-CoA + 2 Malonyl-CoA <=> 2-Methylquinolin-4-ol + 3 CO2 + 3 CoA (R12049, EC 2.3.1.-). Catalysed by acyl carrier protein: IL0127, IL0128, acpP (IL1339).
  Indoleglycerol phosphate <=> Indole. Indoleglycerol phosphate <=> Indole + D-Glyceraldehyde 3-phosphate (R02340, EC 4.2.1.20). Catalysed by tryptophan synthase alpha chain: trpA; tryptophan synthase beta chain: trpB.
  Nitrite <=> Nitric oxide. Nitric oxide + H2O + Ferricytochrome c <=> Nitrite + Ferrocytochrome c + H+ (R00783, EC 1.7.2.1). Catalysed by nitrite reductase (NO-forming): IL0762.
  Nitrite <=> Nitric oxide. Nitric oxide + H2O + Oxidized azurin <=> Nitrite + Reduced azurin + H+ (R00785, EC 1.7.2.1). Catalysed by nitrite reductase (NO-forming): IL0762.
  Nitric oxide <=> Nitrous oxide. 2 Nitric oxide + 2 Ferrocytochrome c + 2 H+ <=> Nitrous oxide + 2 Ferricytochrome c + H2O (R00294, EC 1.7.2.5). Catalysed by nitric oxide reductase subunit B: IL0186.
  Acetate <=> Acetyl-CoA. ATP + Acetate + CoA <=> AMP + Diphosphate + Acetyl-CoA (R00235, EC 6.2.1.1). Catalysed by acetyl-CoA synthetase: acs (IL2007).
  Thiamin monophosphate <=> Thiamine. Thiamin monophosphate + H2O <=> Thiamine + Orthophosphate (R02135, EC 3.1.3.1, 3.1.3.100). Catalysed by alkaline phosphatase: phoA; ribosome biogenesis GTPase / thiamine phosphate phosphatase: IL2301.
  UDP-N-acetyl-alpha-D-glucosamine <=> UDP-2-acetamido-4-dehydro-2,6-dideoxyglucose. UDP-N-acetyl-alpha-D-glucosamine <=> UDP-2-acetamido-4-dehydro-2,6-dideoxyglucose + H2O (R10266, EC 4.2.1.135). Catalysed by UDP-N-acetylglucosamine 4,6-dehydratase: IL0569.
  UDP-2-acetamido-4-dehydro-2,6-dideoxyglucose <=> UDP-2-acetamido-4-amino-2,4,6-trideoxy-alpha-D-glucose. UDP-2-acetamido-4-amino-2,4,6-trideoxy-alpha-D-glucose + 2-Oxoglutarate <=> UDP-2-acetamido-4-dehydro-2,6-dideoxyglucose + L-Glutamate (R04529, EC 2.6.1.34). Catalysed by UDP-4-amino-4,6-dideoxy-N-acetyl-beta-L-idosamine transaminase / UDP-N-acetylbacillosamine transaminase: IL0549.
  UDP-2-acetamido-4-(D-alanylamino)-2,4,6-trideoxy-alpha-D-mannopyranose <=> 2-Acetamido-4-(D-alanylamino)-2,4,6-trideoxy-D-mannopyranose. UDP-2-acetamido-4-(D-alanylamino)-2,4,6-trideoxy-alpha-D-mannopyranose + H2O <=> 2-Acetamido-4-(D-alanylamino)-2,4,6-trideoxy-D-mannopyranose + UDP (R12559, EC 3.6.1.-). Catalysed by UDP-2,4-diacetamido-2,4,6-trideoxy-beta-L-gulopyranose hydrolase / UDP-2-acetamido-4-(D-alanylamino)-2,4,6-trideoxy-alpha-D-mannopyranose hydrolase: IL0553.
  2-trans,6-trans-Farnesal <=> Farnesoic acid. 2-trans,6-trans-Farnesal + NAD+ + H2O <=> Farnesoic acid + NADH + H+ (R08146, EC 1.2.1.3). Catalysed by aldehyde dehydrogenase (NAD+): IL1993.
  3-Ureidopropionate <=> beta-Alanine. 3-Ureidopropionate + H2O <=> beta-Alanine + CO2 + Ammonia (R00905, EC 3.5.1.6). Catalysed by beta-ureidopropionase / N-carbamoyl-L-amino-acid hydrolase: IL2574.
  (R)-3-Ureidoisobutyrate <=> (R)-3-Amino-2-methylpropanoate. (R)-3-Ureidoisobutyrate + H2O <=> (R)-3-Amino-2-methylpropanoate + CO2 + Ammonia (R04666, EC 3.5.1.6). Catalysed by beta-ureidopropionase / N-carbamoyl-L-amino-acid hydrolase: IL2574.
  L-Threonine <=> 2-Oxobutanoate. L-Threonine <=> 2-Oxobutanoate + Ammonia (R00996, EC 4.3.1.19). Catalysed by threonine dehydratase: tdcB (IL0222).
  L-Cystathionine <=> L-Cysteine. L-Cystathionine + H2O <=> L-Cysteine + Ammonia + 2-Oxobutanoate (R01001, EC 4.4.1.1). Catalysed by cystathionine gamma-lyase: metB (IL0219).
  N-Acetyl-D-mannosamine 6-phosphate <=> N-Acetylneuraminate 9-phosphate. N-Acetylneuraminate 9-phosphate + Orthophosphate <=> N-Acetyl-D-mannosamine 6-phosphate + Phosphoenolpyruvate + H2O (R04435, EC 2.5.1.56). Catalysed by N-acetylneuraminate synthase: siaC.
  Ammonia <=> L-Glutamine. ATP + L-Glutamate + Ammonia <=> ADP + Orthophosphate + L-Glutamine (R00253, EC 6.3.1.2). Catalysed by glutamine synthetase: glnA (IL2437).
  (2R)-3-Sulfolactate <=> 3-Sulfopyruvate. (2R)-3-Sulfolactate + NAD+ <=> 3-Sulfopyruvate + NADH + H+ (R07136, EC 1.1.1.37). Catalysed by malate dehydrogenase: mdh.
  Sedoheptulose 7-phosphate <=> D-glycero-beta-D-manno-Heptose 7-phosphate (R05645, EC 5.3.1.28). Catalysed by D-sedoheptulose 7-phosphate isomerase: IL0422.
  3-Oxopropanoate <=> Acetyl-CoA. 3-Oxopropanoate + CoA + NAD+ <=> Acetyl-CoA + CO2 + NADH + H+ (R00705, EC 1.2.1.18, 1.2.1.27). Catalysed by malonate-semialdehyde dehydrogenase (acetylating) / methylmalonate-semialdehyde dehydrogenase: mmsA (IL0870).
  3-Oxopropanoate <=> Acetyl-CoA. 3-Oxopropanoate + CoA + NADP+ <=> Acetyl-CoA + CO2 + NADPH + H+ (R00706, EC 1.2.1.18). Catalysed by malonate-semialdehyde dehydrogenase (acetylating) / methylmalonate-semialdehyde dehydrogenase: mmsA.
  Reduced FMN <=> FMN. Reduced FMN + NAD+ <=> FMN + NADH + H+ (R05705, EC 1.5.1.41). Catalysed by NAD(P)H-flavin reductase: ubiB (IL2359).
  1-Dephospho-KDO2-lipid A <=> 1-PEtN-KDO2-lipid A. Phosphatidylethanolamine + 1-Dephospho-KDO2-lipid A <=> Diacylglycerol + 1-PEtN-KDO2-lipid A (R12202, EC 2.7.8.43). Catalysed by lipid A ethanolaminephosphotransferase: IL1649.
  L-Serine <=> Pyruvate. L-Serine <=> Pyruvate + Ammonia (R00220, EC 4.3.1.17, 4.3.1.19). Catalysed by L-serine dehydratase: sdaA (IL1708); threonine dehydratase: tdcB.
  3-Aminopropanal <=> beta-Alanine. 3-Aminopropanal + NAD+ + H2O <=> beta-Alanine + NADH + H+ (R00904, EC 1.2.1.3). Catalysed by aldehyde dehydrogenase (NAD+): IL1993.
  8-Amino-7-(carboxyamino)nonanoate <=> Dethiobiotin. 8-Amino-7-(carboxyamino)nonanoate + ATP <=> Dethiobiotin + ADP + Orthophosphate (R12934, EC 6.3.3.3). Catalysed by dethiobiotin synthetase: bioD.
  1D-myo-Inositol 3-phosphate <=> myo-Inositol. 1D-myo-Inositol 3-phosphate + H2O <=> myo-Inositol + Orthophosphate (R01187, EC 3.1.3.25). Catalysed by myo-inositol-1(or 4)-monophosphatase: suhB (IL2043).
  N4-Acetylaminobutanal <=> 4-Acetamidobutanoate. N4-Acetylaminobutanal + NAD+ + H2O <=> 4-Acetamidobutanoate + NADH + H+ (R05050, EC 1.2.1.3). Catalysed by aldehyde dehydrogenase (NAD+): IL1993.
  (S)-Malate <=> Pyruvate + CO2. (S)-Malate + NADP+ <=> Pyruvate + CO2 + NADPH + H+ (R00216, EC 1.1.1.40). Catalysed by malate dehydrogenase (oxaloacetate-decarboxylating)(NADP+): IL2463.
  UDP-alpha-D-galactose <=> UDP-glucose. UDP-glucose <=> UDP-alpha-D-galactose (R00291, EC 5.1.3.2). Catalysed by UDP-glucose 4-epimerase: IL0123, galE (IL0559).
  sn-Glycerol 3-phosphate <=> 1-Acyl-sn-glycerol 3-phosphate. sn-Glycerol 3-phosphate + Acyl-CoA <=> 1-Acyl-sn-glycerol 3-phosphate + CoA (R00851, EC 2.3.1.15). Catalysed by glycerol-3-phosphate O-acyltransferase: plsB (IL0263).
  1-Acyl-sn-glycerol 3-phosphate <=> Phosphatidate. Phosphatidate + CoA <=> 1-Acyl-sn-glycerol 3-phosphate + Acyl-CoA (R02241, EC 2.3.1.51). Catalysed by 1-acyl-sn-glycerol-3-phosphate acyltransferase: plsC (IL1952).
  2,5-Dioxopentanoate <=> 2-Oxoglutarate. 2,5-Dioxopentanoate + NADP+ + H2O <=> 2-Oxoglutarate + NADPH + H+ (R00264, EC 1.2.1.3). Catalysed by aldehyde dehydrogenase (NAD+): IL1993.
  (S)-1-Pyrroline-5-carboxylate <=> L-Proline. L-Proline + NAD+ <=> (S)-1-Pyrroline-5-carboxylate + NADH + H+ (R01248, EC 1.5.1.2). Catalysed by pyrroline-5-carboxylate reductase: proC.
  Sedoheptulose 7-phosphate <=> D-glycero-alpha-D-manno-Heptose 7-phosphate (R09769, EC 5.3.1.28). Catalysed by D-sedoheptulose 7-phosphate isomerase: IL0422.
  dTDP-4-amino-4,6-dideoxy-D-glucose <=> dTDP-4-acetamido-4,6-dideoxy-D-glucose. Acetyl-CoA + dTDP-4-amino-4,6-dideoxy-D-glucose <=> CoA + dTDP-4-acetamido-4,6-dideoxy-D-glucose (R10174, EC 2.3.1.209). Catalysed by dTDP-4-amino-4,6-dideoxy-D-glucose acyltransferase: IL0543.
  Prephenate <=> 3-(4-Hydroxyphenyl)pyruvate. Prephenate + NAD+ <=> 3-(4-Hydroxyphenyl)pyruvate + CO2 + NADH + H+ (R01728, EC 1.3.1.12). Catalysed by chorismate mutase / prephenate dehydrogenase: tyrA.
  Succinate semialdehyde <=> Succinate. Succinate semialdehyde + NAD+ + H2O <=> Succinate + NADH + H+ (R00713, EC 1.2.1.16). Catalysed by succinate-semialdehyde dehydrogenase / glutarate-semialdehyde dehydrogenase: IL0072, gabD, IL1992.
  Succinate semialdehyde <=> Succinate. Succinate semialdehyde + NADP+ + H2O <=> Succinate + NADPH + H+ (R00714, EC 1.2.1.16, 1.2.1.79). Catalysed by succinate-semialdehyde dehydrogenase / glutarate-semialdehyde dehydrogenase: IL0072, gabD, IL1992.
  L-Ornithine <=> D-Ornithine (R00672, EC 5.1.1.10). Catalysed by amino-acid racemase: IL1778.
  L-Arogenate <=> L-Phenylalanine. L-Arogenate <=> L-Phenylalanine + H2O + CO2 (R00691, EC 4.2.1.51). Catalysed by prephenate dehydratase: pheA.
  N,N'-Diacetyllegionaminate <=> CMP-N,N'-diacetyllegionaminate. CTP + N,N'-Diacetyllegionaminate <=> CMP-N,N'-diacetyllegionaminate + Diphosphate (R10182, EC 2.7.7.82). Catalysed by CMP-N,N'-diacetyllegionaminic acid synthase: siaB (IL0518).
  D-Glucose 1-phosphate <=> D-Glucose 6-phosphate (R08639, EC 5.4.2.2). Catalysed by phosphoglucomutase: pgm.
  Hexadecanoic acid <=> Palmitoyl-CoA. ATP + Hexadecanoic acid + CoA <=> AMP + Palmitoyl-CoA + Diphosphate (R01280, EC 6.2.1.3). Catalysed by long-chain-fatty-acid---CoA ligase: fadD (IL1827).
  D-Ribose 5-phosphate <=> 5-Phospho-alpha-D-ribose 1-diphosphate. ATP + D-Ribose 5-phosphate <=> AMP + 5-Phospho-alpha-D-ribose 1-diphosphate (R01049, EC 2.7.6.1). Catalysed by ribose-phosphate pyrophosphokinase: prsA (IL0929).
  2-Oxoadipate <=> Glutaryl-CoA. 2-Oxoadipate + CoA + NAD+ <=> Glutaryl-CoA + CO2 + NADH + H+ (R01933, EC 1.2.1.-). Catalysed by dihydrolipoyl dehydrogenase: lpd; 2-oxoglutarate dehydrogenase E2 component (dihydrolipoamide succinyltransferase): sucB.
  Malonyl-[acyl-carrier protein] + Hexadecanoyl-[acp] <=> 3-Oxostearoyl-[acp]. Hexadecanoyl-[acp] + Malonyl-[acyl-carrier protein] <=> 3-Oxostearoyl-[acp] + Acyl-carrier protein + CO2 (R07762, EC 2.3.1.179, 2.3.1.41). Catalysed by 3-oxoacyl-[acyl-carrier-protein] synthase I: IL0140, fabB; 3-oxoacyl-[acyl-carrier-protein] synthase II: IL0143.
  3-Oxostearoyl-[acp] <=> (3R)-3-Hydroxyoctadecanoyl-[acyl-carrier protein]. 3-Oxostearoyl-[acp] + NADPH + H+ <=> (3R)-3-Hydroxyoctadecanoyl-[acyl-carrier protein] + NADP+ (R07763, EC 1.1.1.100). Catalysed by 3-oxoacyl-[acyl-carrier protein] reductase: IL0093, IL0142, IL0544, IL0866, fabG.
  (3R)-3-Hydroxyoctadecanoyl-[acyl-carrier protein] <=> (2E)-Octadecenoyl-[acp]. (3R)-3-Hydroxyoctadecanoyl-[acyl-carrier protein] <=> (2E)-Octadecenoyl-[acp] + H2O (R07764, EC 2.3.1.-, 4.2.1.-). Catalysed by 3-hydroxyacyl-[acyl-carrier-protein] dehydratase: fabZ.
  Octanoic acid <=> [Lipoyl-carrier protein E2]-N6-octanoyl-L-lysine. ATP + Octanoic acid + Lipoyl-carrier protein E2 <=> [Lipoyl-carrier protein E2]-N6-octanoyl-L-lysine + AMP + Diphosphate (R12429, EC 6.3.1.20). Catalysed by lipoate---protein ligase: lplA (IL0300).
  Retinol <=> Retinal. Retinol + NAD+ <=> Retinal + NADH + H+ (R02124, EC 1.1.1.1). Catalysed by S-(hydroxymethyl)glutathione dehydrogenase / alcohol dehydrogenase: adhC (IL1773).
  CoA <=> Acyl-carrier protein. CoA + Apo-[acyl-carrier protein] <=> Adenosine 3',5'-bisphosphate + Acyl-carrier protein (R01625, EC 2.7.8.7, 2.7.8.-). Catalysed by holo-[acyl-carrier protein] synthase: acpS (IL0806); 4'-phosphopantetheinyl transferase: IL0124.
  Pantetheine 4'-phosphate <=> Dephospho-CoA. Dephospho-CoA + H2O <=> Pantetheine 4'-phosphate + AMP (R03036, EC 3.6.1.9). Catalysed by nucleoside triphosphate diphosphatase: mazG (IL0803).
  Acetoacetyl-CoA <=> Acetoacetate. ATP + Acetoacetate + CoA <=> AMP + Diphosphate + Acetoacetyl-CoA (R01357, EC 6.2.1.16). Catalysed by acetoacetyl-CoA synthetase: IL0879.
  (S)-3-Hydroxybutanoyl-CoA <=> (R)-3-Hydroxybutanoyl-CoA (R03276, EC 5.1.2.3). Catalysed by 3-hydroxyacyl-CoA dehydrogenase / enoyl-CoA hydratase / 3-hydroxybutyryl-CoA epimerase: IL0993; 3-hydroxyacyl-CoA dehydrogenase / enoyl-CoA hydratase / 3-hydroxybutyryl-CoA epimerase / enoyl-CoA isomerase: fadB.
  Crotonoyl-CoA <=> Butanoyl-CoA. Butanoyl-CoA + NAD+ <=> Crotonoyl-CoA + NADH + H+ (R01171, EC 1.3.1.44). Catalysed by enoyl-[acyl-carrier protein] reductase / trans-2-enoyl-CoA reductase (NAD+): IL1051.
  Propanoyl-CoA <=> 2-Methylacetoacetyl-CoA. Propanoyl-CoA + Acetyl-CoA <=> CoA + 2-Methylacetoacetyl-CoA (R00927, EC 2.3.1.16). Catalysed by acetyl-CoA acyltransferase: fadA, IL0994.
  Propanoyl-CoA <=> Enzyme N6-(S-propyldihydrolipoyl)lysine. Propanoyl-CoA + Enzyme N6-(dihydrolipoyl)lysine <=> CoA + Enzyme N6-(S-propyldihydrolipoyl)lysine (R10998, EC 2.3.1.168). Catalysed by 2-oxoisovalerate dehydrogenase E2 component (dihydrolipoyl transacylase): IL1678.
  L-Glutamate <=> L-Glutamine. L-Glutamine + H2O <=> L-Glutamate + Ammonia (R00256, EC 3.5.1.2, 6.3.5.5). Catalysed by glutaminase: IL0352; carbamoyl-phosphate synthase large subunit: carB; carbamoyl-phosphate synthase small subunit: carA.
  L-Glutamate <=> D-Glutamate (R00260, EC 5.1.1.3). Catalysed by glutamate racemase: murI (IL0597).
  2-Oxoglutarate <=> L-Glutamate. 2 L-Glutamate + NADP+ <=> L-Glutamine + 2-Oxoglutarate + NADPH + H+ (R00114, EC 1.4.1.13). Catalysed by glutamate synthase (NADPH) large chain: gltB; glutamate synthase (NADPH) small chain: gltD.
  L-Glutamate <=> (S)-1-Pyrroline-5-carboxylate. (S)-1-Pyrroline-5-carboxylate + NAD+ + 2 H2O <=> L-Glutamate + NADH + H+ (R00707, EC 1.2.1.88). Catalysed by RHH-type transcriptional regulator, proline utilization regulon repressor / proline dehydrogenase / delta 1-pyrroline-5-carboxylate dehydrogenase: putA.
  2-Oxoglutarate <=> L-Glutamate. L-Glutamate + NAD+ + H2O <=> 2-Oxoglutarate + Ammonia + NADH + H+ (R00243, EC 1.4.1.2). Catalysed by glutamate dehydrogenase: IL1279.
  (4R)-4-Hydroxy-2-oxoglutarate <=> L-erythro-4-Hydroxyglutamate. L-erythro-4-Hydroxyglutamate + 2-Oxoglutarate <=> (4R)-4-Hydroxy-2-oxoglutarate + L-Glutamate (R05052, EC 2.6.1.1). Catalysed by aspartate aminotransferase: IL1791.
  L-erythro-4-Hydroxyglutamate <=> L-1-Pyrroline-3-hydroxy-5-carboxylate. L-1-Pyrroline-3-hydroxy-5-carboxylate + NAD+ + 2 H2O <=> L-erythro-4-Hydroxyglutamate + NADH + H+ (R04444, EC 1.2.1.88). Catalysed by RHH-type transcriptional regulator, proline utilization regulon repressor / proline dehydrogenase / delta 1-pyrroline-5-carboxylate dehydrogenase: putA.
  L-erythro-4-Hydroxyglutamate <=> L-1-Pyrroline-3-hydroxy-5-carboxylate. L-1-Pyrroline-3-hydroxy-5-carboxylate + NADP+ + 2 H2O <=> L-erythro-4-Hydroxyglutamate + NADPH + H+ (R04445, EC 1.2.1.88). Catalysed by RHH-type transcriptional regulator, proline utilization regulon repressor / proline dehydrogenase / delta 1-pyrroline-5-carboxylate dehydrogenase: putA.
  L-erythro-4-Hydroxyglutamate <=> L-4-Hydroxyglutamate semialdehyde. L-erythro-4-Hydroxyglutamate + NADH + H+ <=> L-4-Hydroxyglutamate semialdehyde + NAD+ + H2O (R05051, EC 1.2.1.88). Catalysed by RHH-type transcriptional regulator, proline utilization regulon repressor / proline dehydrogenase / delta 1-pyrroline-5-carboxylate dehydrogenase: putA.
  Glycine <=> L-2-Amino-3-oxobutanoic acid. Acetyl-CoA + Glycine <=> CoA + L-2-Amino-3-oxobutanoic acid (R00371, EC 2.3.1.29). Catalysed by glycine C-acetyltransferase: kbl (IL0270).
  Glycine <=> L-Threonine. L-Threonine <=> Glycine + Acetaldehyde (R00751, EC 4.1.2.48). Catalysed by threonine aldolase: IL0217.
  L-Threonine <=> L-2-Amino-3-oxobutanoic acid. L-Threonine + NAD+ <=> L-2-Amino-3-oxobutanoic acid + NADH + H+ (R01465, EC 1.1.1.103). Catalysed by threonine 3-dehydrogenase: tdh (IL0269).
  Acetate <=> Acetyl adenylate. ATP + Acetate <=> Diphosphate + Acetyl adenylate (R00316, EC 6.2.1.1). Catalysed by acetyl-CoA synthetase: acs.
  Acetyl adenylate <=> Acetyl-CoA. Acetyl adenylate + CoA <=> AMP + Acetyl-CoA (R00236, EC 6.2.1.1). Catalysed by acetyl-CoA synthetase: acs.
  Acetaldehyde <=> Acetate. Acetaldehyde + NAD+ + H2O <=> Acetate + NADH + H+ (R00710, EC 1.2.1.3). Catalysed by aldehyde dehydrogenase (NAD+): IL1993.
  Pyruvate <=> Acetyl-CoA. Pyruvate + CoA + NAD+ <=> Acetyl-CoA + CO2 + NADH + H+ (R00209, EC 1.2.1.104). Catalysed by pyruvate dehydrogenase E1 component: aceE (IL0458); dihydrolipoyl dehydrogenase: lpd; pyruvate dehydrogenase E2 component (dihydrolipoyllysine-residue acetyltransferase): aceF (IL0459).
  Pyruvate <=> L-Cysteine. L-Cysteine + H2O <=> Hydrogen sulfide + Pyruvate + Ammonia (R00782, EC 4.4.1.1). Catalysed by cystathionine gamma-lyase: metB.
  L-Cystine <=> Thiocysteine. L-Cystine + H2O <=> Pyruvate + Ammonia + Thiocysteine (R02408, EC 4.4.1.1). Catalysed by cystathionine gamma-lyase: metB.
  L-Cysteate <=> 3-Sulfopyruvate. L-Cysteate + 2-Oxoglutarate <=> 3-Sulfopyruvate + L-Glutamate (R02433, EC 2.6.1.1). Catalysed by aspartate aminotransferase: IL1791.
  D-Alanine <=> D-Alanyl-D-alanine. ATP + 2 D-Alanine <=> ADP + Orthophosphate + D-Alanyl-D-alanine (R01150, EC 6.3.2.4). Catalysed by D-alanine-D-alanine ligase: ddlB (IL0438).
  L-Cysteine <=> D-Cysteine (R00903, EC 5.1.1.10). Catalysed by amino-acid racemase: IL1778.
  3-Sulfinylpyruvate <=> 3-Sulfino-L-alanine. 3-Sulfino-L-alanine + 2-Oxoglutarate <=> 3-Sulfinylpyruvate + L-Glutamate (R02619, EC 2.6.1.1). Catalysed by aspartate aminotransferase: IL1791.
  L-Cysteine + [Enzyme]-cysteine <=> [Enzyme]-S-sulfanylcysteine. [Enzyme]-cysteine + L-Cysteine <=> [Enzyme]-S-sulfanylcysteine + L-Alanine (R07460, EC 2.8.1.7). Catalysed by cysteine desulfurase: nifS (IL1042), IL2040.
  Mercaptopyruvate <=> L-Cysteine. L-Cysteine + 2-Oxoglutarate <=> Mercaptopyruvate + Glutamate (R00896, EC 2.6.1.1). Catalysed by aspartate aminotransferase: IL1791.
  Phosphoenolpyruvate <=> Pyruvate. Nucleoside triphosphate + Pyruvate <=> NDP + Phosphoenolpyruvate (R02320, EC 2.7.1.40). Catalysed by pyruvate kinase: pykA.
  Oxaloacetate <=> L-Aspartate. L-Aspartate + H2O + Oxygen <=> Oxaloacetate + Ammonia + Hydrogen peroxide (R00357, EC 1.4.3.16). Catalysed by L-aspartate oxidase: nadB.
  Oxaloacetate <=> Pyruvate. Oxaloacetate + 2 Sodium cation <=> Pyruvate + CO2 + 2 Sodium cation (R12212, EC 7.2.4.2). Catalysed by oxaloacetate decarboxylase (Na+ extruding) subunit alpha: oadA (IL1735); oxaloacetate decarboxylase (Na+ extruding) subunit gamma: oadG (IL1736); carboxybiotin decarboxylase: oadB (IL1734).
  Glyoxylate <=> Glycolate. Glycolate + NAD+ <=> Glyoxylate + NADH + H+ (R00717, EC 1.1.1.29). Catalysed by glycerate dehydrogenase: IL1569.
  2-Oxoglutarate <=> Succinyl-CoA. 2-Oxoglutarate + CoA + NAD+ <=> Succinyl-CoA + CO2 + NADH + H+ (R08549, EC 1.2.1.105). Catalysed by 2-oxoglutarate dehydrogenase E1 component: sucA; dihydrolipoyl dehydrogenase: lpd; 2-oxoglutarate dehydrogenase E2 component (dihydrolipoamide succinyltransferase): sucB.
  D-Glutamate <=> D-Glutamine. D-Glutamine + H2O <=> D-Glutamate + Ammonia (R01579, EC 3.5.1.2). Catalysed by glutaminase: IL0352.
  L-Glutamine <=> D-Glutamine (R00579, EC 5.1.1.10). Catalysed by amino-acid racemase: IL1778.
  2-Methylpropanoyl-CoA <=> 2-Methylprop-2-enoyl-CoA. 2-Methylpropanoyl-CoA + Acceptor <=> 2-Methylprop-2-enoyl-CoA + Reduced acceptor (R02661, EC 1.3.8.7). Catalysed by acyl-CoA dehydrogenase: IL1487.
  2-Methylprop-2-enoyl-CoA <=> (S)-3-Hydroxyisobutyryl-CoA. 2-Methylprop-2-enoyl-CoA + H2O <=> (S)-3-Hydroxyisobutyryl-CoA (R04224, EC 4.2.1.17). Catalysed by 3-hydroxyacyl-CoA dehydrogenase / enoyl-CoA hydratase / 3-hydroxybutyryl-CoA epimerase: IL0993; 3-hydroxyacyl-CoA dehydrogenase / enoyl-CoA hydratase / 3-hydroxybutyryl-CoA epimerase / enoyl-CoA isomerase: fadB.
  (S)-3-Hydroxyisobutyrate <=> (S)-Methylmalonate semialdehyde. (S)-3-Hydroxyisobutyrate + NAD+ <=> (S)-Methylmalonate semialdehyde + NADH + H+ (R05066, EC 1.1.1.31). Catalysed by 3-hydroxyisobutyrate dehydrogenase: mmsB (IL0867), IL1375.
  (S)-Methylmalonate semialdehyde <=> Propanoyl-CoA. (S)-Methylmalonate semialdehyde + CoA + NAD+ <=> Propanoyl-CoA + CO2 + NADH + H+ (R00935, EC 1.2.1.27). Catalysed by malonate-semialdehyde dehydrogenase (acetylating) / methylmalonate-semialdehyde dehydrogenase: mmsA.
  (S)-Methylmalonate semialdehyde <=> Methylmalonate. (S)-Methylmalonate semialdehyde + NAD+ + H2O <=> Methylmalonate + NADH + H+ (R03869, EC 1.2.1.3). Catalysed by aldehyde dehydrogenase (NAD+): IL1993.
  2-Methylpropanoyl-CoA <=> [Dihydrolipoyllysine-residue (2-methylpropanoyl)transferase] S-(2-methylpropanoyl)dihydrolipoyllysine. 2-Methylpropanoyl-CoA + Enzyme N6-(dihydrolipoyl)lysine <=> CoA + [Dihydrolipoyllysine-residue (2-methylpropanoyl)transferase] S-(2-methylpropanoyl)dihydrolipoyllysine (R02662, EC 2.3.1.168). Catalysed by 2-oxoisovalerate dehydrogenase E2 component (dihydrolipoyl transacylase): IL1678.
  (9Z,12Z,15Z)-Octadecatrienoic acid <=> Phosphatidylcholine. Phosphatidylcholine + H2O <=> 1-Acyl-sn-glycero-3-phosphocholine + (9Z,12Z,15Z)-Octadecatrienoic acid (R07859, EC 3.1.1.4). Catalysed by phospholipase A1/A2: IL2489.
  (9Z,12Z,15Z)-Octadecatrienoic acid <=> Phosphatidylcholine. Phosphatidylcholine + H2O <=> 2-Acyl-sn-glycero-3-phosphocholine + (9Z,12Z,15Z)-Octadecatrienoic acid (R07860, EC 3.1.1.32). Catalysed by phospholipase A1/A2: IL2489.
  Phenylpyruvate <=> 2-Hydroxyphenylacetate. Phenylpyruvate + Oxygen <=> 2-Hydroxyphenylacetate + CO2 (R01372, EC 1.13.11.27). Catalysed by 4-hydroxyphenylpyruvate dioxygenase: IL0722.
  2-Phenylacetamide <=> Phenylacetic acid. 2-Phenylacetamide + H2O <=> Phenylacetic acid + Ammonia (R02540, EC 3.5.1.4). Catalysed by amidase: gatA (IL1971).
  L-Phenylalanine <=> 2-Phenylacetamide. L-Phenylalanine + Oxygen <=> 2-Phenylacetamide + CO2 (R00698, EC 1.11.1.21). Catalysed by catalase-peroxidase: katG (IL0108), IL1414.
  L-Phenylalanine <=> L-Tyrosine. Tetrahydrobiopterin + L-Phenylalanine + Oxygen <=> Dihydrobiopterin + L-Tyrosine + H2O (R01795, EC 1.14.16.1). Catalysed by phenylalanine-4-hydroxylase: IL0725.
  4-Coumaryl alcohol <=> p-Hydroxyphenyl lignin (R04007, EC 1.11.1.21). Catalysed by catalase-peroxidase: katG, IL1414.
  Coniferyl alcohol <=> Guaiacyl lignin (R02596, EC 1.11.1.21). Catalysed by catalase-peroxidase: katG, IL1414.
  Sinapyl alcohol <=> Syringyl lignin (R03919, EC 1.11.1.21). Catalysed by catalase-peroxidase: katG, IL1414.
  Itaconate <=> Itaconyl-CoA. ATP + Itaconate + CoA <=> ADP + Orthophosphate + Itaconyl-CoA (R02404, EC 6.2.1.5). Catalysed by succinyl-CoA synthetase alpha subunit: sucD; succinyl-CoA synthetase beta subunit: sucC.
  GTP <=> GMP. GTP + H2O <=> GMP + Diphosphate (R00426, EC 3.6.1.9). Catalysed by nucleoside triphosphate diphosphatase: mazG.
  GTP <=> Guanosine 3'-diphosphate 5'-triphosphate. ATP + GTP <=> AMP + Guanosine 3'-diphosphate 5'-triphosphate (R00429, EC 2.7.6.5). Catalysed by GTP pyrophosphokinase: relA (IL0804); GTP diphosphokinase / guanosine-3',5'-bis(diphosphate) 3'-diphosphatase: spoT (IL2380); GTP pyrophosphokinase: IL0648.
  Guanosine 3'-diphosphate 5'-triphosphate <=> Guanosine 3',5'-bis(diphosphate). Guanosine 3'-diphosphate 5'-triphosphate + H2O <=> Guanosine 3',5'-bis(diphosphate) + Orthophosphate (R03409, EC 3.6.1.11, 3.6.1.40). Catalysed by exopolyphosphatase / guanosine-5'-triphosphate,3'-diphosphate pyrophosphatase: ppx (IL2009), IL2364.
  Guanosine 3',5'-bis(diphosphate) <=> GDP. Guanosine 3',5'-bis(diphosphate) + H2O <=> GDP + Diphosphate (R00336, EC 3.1.7.2). Catalysed by GTP diphosphokinase / guanosine-3',5'-bis(diphosphate) 3'-diphosphatase: spoT.
  GDP <=> GTP. GTP + Pyruvate <=> GDP + Phosphoenolpyruvate (R00430, EC 2.7.1.40). Catalysed by pyruvate kinase: pykA.
  Guanine <=> GMP. GMP + Diphosphate <=> Guanine + 5-Phospho-alpha-D-ribose 1-diphosphate (R01229, EC 2.4.2.22). Catalysed by xanthine phosphoribosyltransferase: gpt (IL0887).
  Xanthine <=> Xanthosine 5'-phosphate. Xanthosine 5'-phosphate + Diphosphate <=> Xanthine + 5-Phospho-alpha-D-ribose 1-diphosphate (R02142, EC 2.4.2.22). Catalysed by xanthine phosphoribosyltransferase: gpt.
  Xanthosine 5'-phosphate <=> Xanthosine. Xanthosine 5'-phosphate + H2O <=> Xanthosine + Orthophosphate (R02719, EC 3.1.3.5). Catalysed by 5'/3'-nucleotidase: surE; 5'-nucleotidase / UDP-sugar diphosphatase: ushA.
  Xanthosine <=> Xanthine. Xanthosine + Orthophosphate <=> Xanthine + alpha-D-Ribose 1-phosphate (R02297, EC 2.4.2.1). Catalysed by purine-nucleoside phosphorylase: deoD.
  dGTP <=> dGMP. dGTP + H2O <=> dGMP + Diphosphate (R01855, EC 3.6.1.-). Catalysed by XTP/dITP diphosphohydrolase: IL1979.
  dGTP <=> Deoxyguanosine. dGTP + H2O <=> Deoxyguanosine + Triphosphate (R01856, EC 3.1.5.1). Catalysed by dGTPase: IL0741, IL2519.
  Deoxyguanosine <=> dGMP. dGMP + H2O <=> Deoxyguanosine + Orthophosphate (R01968, EC 3.1.3.5). Catalysed by 5'/3'-nucleotidase: surE; 5'-nucleotidase / UDP-sugar diphosphatase: ushA.
  Deoxyguanosine <=> Guanine. Deoxyguanosine + Orthophosphate <=> Guanine + 2-Deoxy-D-ribose 1-phosphate (R01969, EC 2.4.2.1). Catalysed by purine-nucleoside phosphorylase: deoD.
  GTP <=> dGTP. GTP + Formate <=> dGTP + CO2 + H2O (R11633, EC 1.1.98.6). Catalysed by ribonucleoside-triphosphate reductase (formate): IL0188.
  Dihydrofolate <=> Folate. Dihydrofolate + NAD+ <=> Folate + NADH + H+ (R02235, EC 1.5.1.3). Catalysed by dihydrofolate reductase: folA.
  Folate <=> Tetrahydrofolate. Tetrahydrofolate + 2 NAD+ <=> Folate + 2 NADH + 2 H+ (R00937, EC 1.5.1.3). Catalysed by dihydrofolate reductase: folA.
  Folinic acid <=> 5,10-Methenyltetrahydrofolate. ATP + Folinic acid + H+ <=> ADP + Orthophosphate + 5,10-Methenyltetrahydrofolate (R02301, EC 6.3.3.2). Catalysed by 5-formyltetrahydrofolate cyclo-ligase: IL2102.
  Tetrahydrofolate <=> 10-Formyltetrahydrofolate. L-Methionyl-tRNA + 10-Formyltetrahydrofolate <=> Tetrahydrofolate + N-Formylmethionyl-tRNA (R03940, EC 2.1.2.9). Catalysed by methionyl-tRNA formyltransferase: fmt (IL0017).
